One subsystem of AGORA2 Helicobacter pylori GAM252T, a genome-scale metabolic model of Helicobacter pylori GAM252T, version 2.01: 3 reactions and 4 genes.
Reactions are grouped by the subsystem they have in other AGORA2 strains.

- H2O + imidazole-4-acetaldehyde + NAD+ → 2 H+ + imidazol-4-ylacetate + NADH in the cytoplasm. Imidazole Acetaldeyde Dehydrogenase (EC 1.2.1.3), encoded by WP_001950236.1.
- H2O + Indole-3-acetamide → indole-3-acetate + Ammonium in the cytoplasm. iad[c] amidohydrolase (EC 3.5.1.4), encoded by HMPREF1414_RS07455.
- 4-Imidazolone-5-propanoate + H2O → N-Formimidoyl-L-glutamate + H+ in the cytoplasm. Imidazolonepropionase (EC 3.5.2.7), encoded by HMPREF1414_RS03950 or WP_025448449.1.

Genes: WP_001950236.1, HMPREF1414_RS07455, HMPREF1414_RS03950, WP_025448449.1

Subsystem: Histidine metabolism